Pathway: Propanoate metabolism - Enterococcus faecium DO
KEGG pathway efu00640
Organism: Enterococcus faecium DO (Prokaryotes > Bacteria > Bacilli > Enterococcus)
Derived from the reference map by orthology, which does not show that the pathway is active here.
Class: Metabolism > Carbohydrate metabolism

Reactions:
* Propanoyl phosphate <=> Propanoyl-CoA. Propanoyl-CoA + Orthophosphate <=> Propanoyl phosphate + CoA (R00921, EC 2.3.1.8). Catalysed by phosphate acetyltransferase: pta (HMPREF0351_10676).
* 2-Oxobutanoate <=> Propanoyl-CoA. 2-Oxobutanoate + CoA <=> Propanoyl-CoA + Formate (R06987, EC 2.3.1.54). Catalysed by formate C-acetyltransferase: pflB (HMPREF0351_11148).
* Enzyme N6-(dihydrolipoyl)lysine => Enzyme N6-(lipoyl)lysine. Enzyme N6-(dihydrolipoyl)lysine + NAD+ <=> Enzyme N6-(lipoyl)lysine + NADH + H+ (R07618, EC 1.8.1.4). Catalysed by dihydrolipoyl dehydrogenase: lpdA (HMPREF0351_11228).
* Propanoate <=> Propanoyl phosphate. ATP + Propanoate <=> ADP + Propanoyl phosphate (R01353, EC 2.7.2.1). Catalysed by acetate kinase: ackA (HMPREF0351_12451).
* Propenoyl-CoA => Propanoyl-CoA. Propanoyl-CoA + NADP+ <=> Propenoyl-CoA + NADPH + H+ (R00919, EC 1.3.1.-). Catalysed by acrylyl-CoA reductase (NADPH): HMPREF0351_10695.
* Acetyl-CoA => Malonyl-CoA. ATP + Acetyl-CoA + HCO3- <=> ADP + Orthophosphate + Malonyl-CoA (R00742, EC 6.4.1.2). Catalysed by acetyl-CoA carboxylase, biotin carboxylase subunit: accC (HMPREF0351_10976); acetyl-CoA carboxylase carboxyl transferase subunit alpha: accA (HMPREF0351_10978); acetyl-CoA carboxylase carboxyl transferase subunit beta: accD (HMPREF0351_10977); acetyl-CoA carboxylase biotin carboxyl carrier protein: accB (HMPREF0351_10974).
* 2-Hydroxybutanoic acid <=> 2-Oxobutanoate. 2-Hydroxybutanoic acid + NAD+ <=> 2-Oxobutanoate + NADH + H+ (R01000, EC 1.1.1.27). Catalysed by L-lactate dehydrogenase: HMPREF0351_11377, ldh (HMPREF0351_12554).
* Glycerone phosphate => Methylglyoxal. Glycerone phosphate <=> Methylglyoxal + Orthophosphate (R01016, EC 4.2.3.3). Catalysed by methylglyoxal synthase: mgsA (HMPREF0351_12249).
* Propane-1,2-diol <=> (S)-Lactaldehyde. Propane-1,2-diol + NAD+ <=> (S)-Lactaldehyde + NADH + H+ (R02257, EC 1.1.1.77). Catalysed by lactaldehyde reductase: fucO (HMPREF0351_10216).
